D-galactarate degradation II in an organism or community that the file does not name
Subsystem of myb71 (jotech/gapseq), a genome-scale metabolic model of an organism or community that the file does not name. It holds 3 reactions and 21 genes.

1. galactarate hydro-lyase (5-dehydro-4-deoxy-D-glucarate-forming) (rxn03887_c0), EC 4.2.1.42
   D-Mucic acid -> H2O + 5-Dehydro-4-deoxy-D-glucarate  (cytosol)
   Genes: MYb71_1_251 or MYb71_2_892

2. 5-Dehydro-4-deoxy-D-glucarate hydro-lyase (decarboxylating) (rxn01634_c0), EC 4.2.1.41
   H+ + 5-Dehydro-4-deoxy-D-glucarate -> H2O + CO2 + 2,5-Dioxopentanoate  (cytosol)

3. 2,5-dioxopentanoate:NADP+ 5-oxidoreductase (rxn00196_c0), EC 1.2.1.3
   H2O + NADP + 2,5-Dioxopentanoate <-> 2 H+ + NADPH + 2-Oxoglutarate  (cytosol)
   Genes: MYb71_1_2085 or MYb71_1_209 or MYb71_1_2136 or MYb71_1_215 or MYb71_1_2166 or MYb71_1_2357 or MYb71_1_2579 or MYb71_1_410 or MYb71_1_601 or MYb71_1_948 or MYb71_2_1016 or MYb71_2_1409 or MYb71_2_1903 or MYb71_2_2012 or MYb71_2_2113 or MYb71_2_260 or MYb71_2_451 or MYb71_2_757 or MYb71_2_917

Genes: MYb71_1_2085, MYb71_1_209, MYb71_1_2136, MYb71_1_215, MYb71_1_2166, MYb71_1_2357, MYb71_1_2579, MYb71_1_410, MYb71_1_601, MYb71_1_948, MYb71_2_1016, MYb71_2_1409, MYb71_2_1903, MYb71_2_2012, MYb71_2_2113, MYb71_2_260, MYb71_2_451, MYb71_2_757, MYb71_2_917, MYb71_1_251, MYb71_2_892